One subsystem of P2_E7 (Mvgnu/glyclact), a genome-scale metabolic model of an organism or community that the file does not name: 17 reactions and 7 genes.
The model file names no subsystems; reactions are grouped by the subsystem or pathway that their identifiers have in BiGG, VMH, KEGG or MetaCyc, so a group may be only a fragment of its pathway.

- Ampicillin [cytosol] + H+ [periplasm] => Ampicillin [extracellular space] + H+ [cytosol]. Ampicilin  transport out via proton antiport TtgABC system  cytoplasmexternal, encoded by HLNFMLOO_00861 or (HLNFMLOO_00530 and HLNFMLOO_00531 and HLNFMLOO_03611).
- Ampicillin [periplasm] + H+ [periplasm] => Ampicillin [extracellular space] + H+ [cytosol]. Ampicilin  transport out via proton antiport TtgABC system  periplasmexternal, encoded by HLNFMLOO_00861 or (HLNFMLOO_00530 and HLNFMLOO_00531 and HLNFMLOO_03611).
- Chloramphenicol [cytosol] + H+ [periplasm] => Chloramphenicol [extracellular space] + H+ [cytosol]. Chloramphenicol extrusion, encoded by HLNFMLOO_00861 or (HLNFMLOO_00530 and HLNFMLOO_00531 and HLNFMLOO_03611).
- Formaldehyde [cytosol] + H+ [periplasm] => Formaldehyde [extracellular space] + H+ [cytosol]. Formaldehyde extrusion pump, encoded by HLNFMLOO_00531 and HLNFMLOO_04888.
- Formaldehyde [cytosol] + H+ [periplasm] => Formaldehyde [periplasm] + H+ [cytosol]. Formaldehyde extrusion  pp, encoded by HLNFMLOO_02811.
- H+ [periplasm] + Indole 3 acetate [cytosol] => H+ [cytosol] + Indole 3 acetate [periplasm]. Indole 3 acetic acid export  periplasm, no gene assigned.
- H+ [periplasm] + Indole [cytosol] => H+ [cytosol] + Indole [extracellular space]. Indole transport out via proton antiport  cytosolexternal, encoded by HLNFMLOO_00861 or (HLNFMLOO_00530 and HLNFMLOO_00531 and HLNFMLOO_03611).
- H+ [periplasm] + Indole [periplasm] => H+ [cytosol] + Indole [extracellular space]. Indole transport out via proton antiport  periplasmexternal, encoded by HLNFMLOO_00861 or (HLNFMLOO_00530 and HLNFMLOO_00531 and HLNFMLOO_03611).
- H+ [periplasm] + M-Xylene [cytosol] => H+ [cytosol] + M-Xylene [extracellular space]. M xylene  transport out via proton antiport  cytosolexternal, encoded by HLNFMLOO_00861 or (HLNFMLOO_00530 and HLNFMLOO_00531 and HLNFMLOO_03611).
- H+ [periplasm] + M-Xylene [periplasm] => H+ [cytosol] + M-Xylene [extracellular space]. M xylene transport out via proton antiport  periplasmexternal, encoded by HLNFMLOO_00861 or (HLNFMLOO_00530 and HLNFMLOO_00531 and HLNFMLOO_03611).
- H+ [periplasm] + P-methyltoluene [cytosol] => H+ [cytosol] + P-methyltoluene [extracellular space]. P xylene  transport out via proton antiport  cytosolexternal, encoded by HLNFMLOO_00861 or (HLNFMLOO_00530 and HLNFMLOO_00531 and HLNFMLOO_03611).
- H+ [periplasm] + P-methyltoluene [periplasm] => H+ [cytosol] + P-methyltoluene [extracellular space]. P xylene transport out via proton antiport  periplasmexternal, encoded by HLNFMLOO_00861 or (HLNFMLOO_00530 and HLNFMLOO_00531 and HLNFMLOO_03611).
- H+ [periplasm] + Toluene [cytosol] => H+ [cytosol] + Toluene [extracellular space]. Toluene  transport out via proton antiport  cytosolexternal, encoded by HLNFMLOO_00861 or (HLNFMLOO_00530 and HLNFMLOO_00531 and HLNFMLOO_03611).
- H+ [periplasm] + Toluene [cytosol] => H+ [cytosol] + Toluene [periplasm]. Toluene  transport out via proton antiport  cytosolperiplasm, encoded by HLNFMLOO_03937.
- H+ [periplasm] + Toluene [periplasm] => H+ [cytosol] + Toluene [extracellular space]. Toluene transport out via proton antiport  periplasmexternal, encoded by HLNFMLOO_00861 or (HLNFMLOO_00530 and HLNFMLOO_00531 and HLNFMLOO_03611).
- H+ [periplasm] + Tetracycline [cytosol] => H+ [cytosol] + Tetracycline [extracellular space]. Tetracycline transport via TtgABC  system, encoded by HLNFMLOO_00861 or (HLNFMLOO_00530 and HLNFMLOO_00531 and HLNFMLOO_03611).
- H+ [periplasm] + Tetracycline [cytosol] => H+ [cytosol] + Tetracycline [periplasm]. Tetracycline Efflux  MSF, encoded by HLNFMLOO_03937.

Subsystem: Transport, solvent extrusion